SRR9222445.asm1 (Gibbons-Lab/2021_microbiome_course_data): Nucleotide Metabolism
Organism: an organism or community that the file does not name
46 reactions and 18 genes.
The model file names no subsystems; reactions are grouped by the subsystem or pathway that their identifiers have in BiGG, VMH, KEGG or MetaCyc, so a group may be only a fragment of its pathway.

reaction | equation | compartment | EC | gene rule | PMID
Adenylate kinase (Inorganic triphosphate) | AMP + Inorganic triphosphate ⇌ ADP + Diphosphate | cytosol | 2.7.4.3 | k141_805_67 | -
Adenylate kinase (Inorganic triphosphate) | AMP + Inorganic triphosphate ⇌ ADP + Diphosphate | cytosol | - | k141_805_67 | -
NCAIR synthetase and NCAIR mutase | 5-amino-1-(5-phospho-D-ribosyl)imidazole + ATP + Bicarbonate → 5-amino-1-(5-phospho-D-ribosyl)imidazole-4-carboxylate + ADP + H+ + Phosphate | cytosol | - | k141_805_87 and k141_805_88 | -
ATP pyridoxal 5'-phosphotransferase | ATP + Pyridoxamine → ADP + Pyridoxamine 5'-phosphate + H+ | cytosol | - | k141_776_415 | -
Carbamate kinase | ATP + CO2 + Ammonium → ADP + Carbamoyl phosphate + 2 H+ | cytosol | - | k141_805_53 | -
DTTP cytidine 5'-phosphotransferase | Cytidine + DTTP ⇌ CMP + DTDP + H+ | cytosol | - | k141_622_57 | -
CTP synthase  NH3 | ATP + Ammonium + UTP → ADP + CTP + 2 H+ + Phosphate | cytosol | 6.3.4.2 | k141_1020_48 | -
Cytidine kinase (ATP) | ATP + Cytidine → ADP + CMP + H+ | cytosol | - | k141_622_57 | -
Cytidine kinase (GTP) | Cytidine + GTP → CMP + GDP + H+ | cytosol | - | k141_622_57 | -
Cytidylate kinase (dCMP,dGTP) | Cytidine + DGTP ⇌ CMP + DGDP + H+ | cytosol | - | k141_622_57 | -
DATP cytidine 5'-phosphotransferase | Cytidine + DATP → CMP + DADP + H+ | cytosol | - | k141_622_57 | -
DATP uridine 5'-phosphotransferase | DATP + Uridine → DADP + UMP + H+ | cytosol | - | k141_622_57 | -
DCTP cytidine 5'-phosphotransferase | Cytidine + DCTP → CMP + DCDP + H+ | cytosol | - | k141_622_57 | -
DGTP uridine 5'-phosphotransferase | DGTP + Uridine → DGDP + UMP + H+ | cytosol | - | k141_622_57 | -
Dihydoorotic acid dehydrogenase NAD | (S)-Dihydroorotate + Nicotinamide adenine dinucleotide → H+ + Nicotinamide adenine dinucleotide - reduced + Orotate | cytosol | - | k141_1098_345 | -
Deoxyribokinase | ATP + Deoxyribose → 2-Deoxy-D-ribose 5-phosphate + ADP + H+ | cytosol | - | k141_904_24 | -
DTTP uridine 5'-phosphotransferase | DTTP + Uridine → DTDP + UMP + H+ | cytosol | - | k141_622_57 | -
DUTP cytidine 5'-phosphotransferase | Cytidine + DUTP → CMP + DUDP + H+ | cytosol | - | k141_622_57 | -
DUTP diphosphatase | DUTP + H2O → DUMP + Diphosphate + H+ | cytosol | - | k141_1147_100 | -
5'-nucleotidase (dUMP) | DUMP + H2O → Deoxyuridine + Phosphate | cytosol | - | k141_805_72 | -
Deoxyuridine phosphorylase | Deoxyuridine + Phosphate ⇌ 2-Deoxy-D-ribose 1-phosphate + Uracil | cytosol | - | k141_359_156 or k141_359_158 | -
Purine-nucleoside phosphorylase (Deoxyadenosine) | Deoxyadenosine + Phosphate ⇌ 2-Deoxy-D-ribose 1-phosphate + Adenine | cytosol | - | k141_359_158 | -
Purine-nucleoside phosphorylase (Deoxyguanosine) | Deoxyguanosine + Phosphate ⇌ 2-Deoxy-D-ribose 1-phosphate + Guanine | cytosol | - | k141_359_158 | -
Purine-nucleoside phosphorylase (Deoxyinosine) | Deoxyinosine + Phosphate ⇌ 2-Deoxy-D-ribose 1-phosphate + Hypoxanthine | cytosol | - | k141_359_158 | -
Purine-nucleoside phosphorylase (Inosine) | Inosine + Phosphate ⇌ Hypoxanthine + Alpha-D-Ribose 1-phosphate | cytosol | - | k141_359_158 | -
Purine-nucleoside phosphorylase (Adenosine) | Adenosine + Phosphate ⇌ Adenine + Alpha-D-Ribose 1-phosphate | cytosol | - | k141_359_158 | -
Purine-nucleoside phosphorylase (Xanthosine) | Phosphate + Xanthosine ⇌ Alpha-D-Ribose 1-phosphate + Xanthine | cytosol | - | k141_359_158 | -
Pyrimidine-nucleoside phosphorylase (cytosine) | Cytidine + Phosphate ⇌ Cytosine + Alpha-D-Ribose 1-phosphate | cytosol | - | k141_359_156 | -
DUTP uridine 5'-phosphotransferase | DUTP + Uridine → DUDP + UMP + H+ | cytosol | - | k141_622_57 | -
Glutamyl-tRNA synthetase | ATP + L-Glutamate + TRNA (Glu) → AMP + L-Glutamyl-tRNA(Glu) + Diphosphate | cytosol | - | k141_224_92 | -
5-Methylcytosine aminohydrolase | 5-Methylcytosine + H2O + H+ → Ammonium + Thymine | cytosol | 3.5.4.1 | k141_224_155 or k141_776_280 | -
Nucleoside triphosphate pyrophosphorylase (ditp) | DITP(4-) + H2O → DIMP C10H12N4O7P + Diphosphate + H+ | cytosol | - | k141_960_46 | -
Nucleoside triphosphate pyrophosphorylase (xtp) | H2O + XTP → Diphosphate + Xanthosine 5'-phosphate + H+ | cytosol | - | k141_960_46 | -
Nucleoside triphosphate pyrophosphorylase (dgtp) | DGTP + H2O → DGMP + Diphosphate + H+ | cytosol | - | k141_960_46 | -
Nucleoside triphosphate pyrophosphorylase (gtp) | GTP + H2O → GMP + Diphosphate + H+ | cytosol | - | k141_960_46 | -
Nucleoside triphosphate pyrophosphorylase (utp) | H2O + UTP → Diphosphate + UMP + H+ | cytosol | - | k141_960_46 | -
Nucleoside triphosphate pyrophosphorylase (itp) | H2O + ITP → IMP + Diphosphate + H+ | cytosol | - | k141_960_46 | -
Purine-nucleoside phosphorylase (Guanosine) | Guanosine + Phosphate → Guanine + Alpha-D-Ribose 1-phosphate | cytosol | - | k141_359_158 | -
Pyrimidine-nucleoside phosphorylase (uracil) | Phosphate + Uridine → Alpha-D-Ribose 1-phosphate + Uracil | cytosol | - | k141_359_156 | -
UTP cytidine 5'-phosphotransferase | Cytidine + UTP → CMP + UDP + H+ | cytosol | - | k141_622_57 | -
DCTP uridine 5'-phosphotransferase | DCTP + Uridine → DCDP + UMP + H+ | cytosol | - | k141_622_57 | -
UTP uridine 5'-phosphotransferase | Uridine + UTP → UDP + UMP + H+ | cytosol | - | k141_622_57 | -
Uridine kinase (ATP:Uridine) | ATP + Uridine → ADP + UMP + H+ | cytosol | - | k141_622_57 | -
Uridine kinase (GTP:Uridine) | GTP + Uridine → GDP + UMP + H+ | cytosol | - | k141_622_57 | -
Uridine kinase (ITP:Uridine) | ITP + Uridine → IDP + UMP + H+ | cytosol | - | k141_622_57 | -
ITP cytidine 5'-phosphotransferase | Cytidine + ITP → CMP + IDP + H+ | cytosol | - | k141_622_119 | -

Genes: k141_805_67, k141_805_87, k141_805_88, k141_776_415, k141_805_53, k141_622_57, k141_1020_48, k141_1098_345, k141_904_24, k141_359_156, k141_359_158, k141_1147_100, k141_224_92, k141_224_155, k141_776_280, k141_805_72, k141_960_46, k141_622_119